Cardiolipin Biosynthesis CL(i-12:0/a-25:0/i-22:0/i-22:0)[rac] (SMP0427176)

Organism: Mus musculus
Category: Metabolite Pathway / Metabolic

Summary
Cardiolipin (CL) is an important component of the inner mitochondrial membrane where it constitutes about 20% of the total lipid composition. It is essential for the optimal function of numerous enzymes that are involved in mitochondrial energy metabolism (Wikipedia). Cardiolipin biosynthesis occurs mainly in the mitochondria, but there also exists an alternative synthesis route for CDP-diacylglycerol that takes place in the endoplasmic reticulum. This second route may supplement this pathway. All membrane-localized enzymes are coloured dark green in the image. First, dihydroxyacetone phosphate (or glycerone phosphate) from glycolysis is used by the cytosolic enzyme glycerol-3-phosphate dehydrogenase [NAD(+)] to synthesize sn-glycerol 3-phosphate. Second, the mitochondrial outer membrane enzyme glycerol-3-phosphate acyltransferase esterifies an acyl-group to the sn-1 position of sn-glycerol 3-phosphate to form 1-acyl-sn-glycerol 3-phosphate (lysophosphatidic acid or LPA). Third, the enzyme 1-acyl-sn-glycerol-3-phosphate acyltransferase converts LPA into phosphatidic acid (PA or 1,2-diacyl-sn-glycerol 3-phosphate) by esterifying an acyl-group to the sn-2 position of the glycerol backbone. PA is then transferred to the inner mitochondrial membrane to continue cardiolipin synthesis. Fourth, magnesium-dependent phosphatidate cytidylyltransferase catalyzes the conversion of PA into CDP-diacylglycerol. Fifth, CDP-diacylglycerol--glycerol-3-phosphate 3-phosphatidyltransferase synthesizes phosphatidylglycerophosphate (PGP). Sixth, phosphatidylglycerophosphatase and protein-tyrosine phosphatase dephosphorylates PGP to form phosphatidylglycerol (PG). Last, cardiolipin synthase catalyzes the synthesis of cardiolipin by transferring a phosphatidyl group from a second CDP-diacylglycerol to PG. It requires a divalent metal cation cofactor.

References
PMID 3027100, PMID 3755721, PMID 3015943, PMID 1721057, PMID 16682971, PMID 16141072